# Exopolysaccharide biosynthesis - Campylobacter jejuni subsp. jejuni YH001
KEGG pathway cjy00543
Organism: Campylobacter jejuni subsp. jejuni YH001 (Prokaryotes > Bacteria > Campylobacterota > Campylobacter)
Genes are placed on KEGG's reference pathway by orthology. The organism may not use every step.
Class: Metabolism > Glycan biosynthesis and metabolism

Genes
- cysE (QZ67_00829): serine O-acetyltransferase [K00640; EC 2.3.1.30]
